salmonella_gem (brianjamesschmidt/gim3e), a genome-scale metabolic model of Salmonella enterica subsp. enterica serovar Typhimurium str. LT2: subsystems with one or two reactions

Glutamate metabolism
- Ammonium + ATP + L-Glutamate => H + ADP + L-Glutamine + Phosphate in the cytoplasm. glutamine synthetase (EC 6.3.1.2), encoded by glnA.
- H + L-Glutamine + 2-Oxoglutarate + Nicotinamide-adenine-dinucleotide-phosphate--reduced => Nicotinamide-adenine-dinucleotide-phosphate + 2 L-Glutamate in the cytoplasm. glutamate synthase NADPH (EC 1.4.1.13), encoded by gltB and gltD.

tRNA charging
- tRNA-Tyr + ATP + L-Tyrosine => Diphosphate + L-Tyrosyl-tRNA-Tyr + AMP in the cytoplasm. tyrosyl tRNA synthetase (EC 6.1.1.1), encoded by tyrS.
- ATP + L-Valine + tRNA-Val => Diphosphate + AMP + L-Valyl-tRNA-Val in the cytoplasm. Valyl tRNA synthetase (EC 6.1.1.9), encoded by valS.

aminophosphonate metabolism
- Pyruvate + 2-Aminoethylphosphonate => Phosphonoacetaldehyde + L-Alanine in the cytoplasm. 2 aminoethylphosphonate pyruvate transaminase (EC 2.6.1.37), encoded by phnW.
- H2O + Phosphonoacetaldehyde => Acetaldehyde + Phosphate in the cytoplasm. phosphonoacetaldehyde hydrolase (EC 3.11.1.1), encoded by phnX.